One subsystem of GCA_006742065.1 (dienerlab/2026_strain_course), a genome-scale metabolic model of an organism or community that the file does not name: 5 reactions and 1 gene.

1. 7beta-Hydroxysteroid:NADP+ 7-oxidoreductase, EC 1.1.1.201
   NADP + 7beta-Hydroxysteroid <=> H+ + NADPH + 7-Oxosteroid  (cytosol)
   Genes: AP019716_1_3409
   KEGG R03753; MetaNetX MNXR108398

2. 7beta-hydroxysteroid dehydrogenase, EC 1.1.1.201
   H+ + NADPH + 3alpha,12alpha-Dihydroxy-7-oxo-5beta-cholanate <=> NADP + Ursocholate  (cytosol)
   Genes: AP019716_1_3409

3. 7-hydroxysteroid dehydrogenase, EC 1.1.1.201
   H+ + NADPH + (3alpha,5beta)-3-hydroxy-7-oxocholan-24-oate => NADP + Ursodiol  (cytosol)
   Genes: AP019716_1_3409

4. 7-beta hydroxysteroid dehydrogenase, NAD+ dependent, ursocholate specific, EC 1.1.1.201
   H+ [cytosol] + NADH [cytosol] + 3alpha,12alpha-Dihydroxy-7-oxo-5beta-cholanate [extracellular space] <=> NAD [cytosol] + Ursocholate [extracellular space]
   Genes: AP019716_1_3409

5. 7-beta hydroxysteroid dehydrogenase, NAD+ dependent, EC 1.1.1.201
   H+ [cytosol] + NADH [cytosol] + (3alpha,5beta)-3-hydroxy-7-oxocholan-24-oate [extracellular space] => NAD [cytosol] + Ursodiol [extracellular space]
   Genes: AP019716_1_3409

Subsystem: PWY-8254